Path2Models BMID000000141355: Alanine, aspartate and glutamate metabolism
Organism: Helicobacter mustelae (strain ATCC 43772 / LMG 18044 / NCTC 12198 / 12198)
25 reactions and 34 genes.
The model assigns no subsystems; reactions are grouped by the KEGG pathway of their KEGG reaction, so a group may be only a fragment of its pathway. Arrows are two-way because the pipeline did not curate directions.

1. 5-phosphoribosylamine:diphosphate phospho-alpha-D-ribosyltransferase (glutamate-amidating), EC 2.4.2.14
   H2O + L-glutamine zwitterion + 5-phosphoribosyl diphosphate ⇌ diphosphate(3-) + 5-phosphonato-D-ribosylaminium(1-) + L-glutamate  (intracellular)
   Genes: HMU09220 or MetaCyc_GJBK_948_MONOMER
   KEGG R01072

2. hydrogen-carbonate:L-glutamine amido-ligase (ADP-forming, carbamate-phosphorylating), EC 6.3.5.5
   H2O + 2 ATP + L-glutamine zwitterion + bicarbonate ⇌ 2 H(+) + carbamoyl phosphate(2-) + 2 ADP + L-glutamate + phosphate  (intracellular)
   Genes: HMU08110 or HMU11650 or MetaCyc_GJBK_837_MONOMER or MetaCyc_GJBK_1195_MONOMER
   KEGG R00575

3. carbamoyl-phosphate:L-aspartate carbamoyltransferase, EC 2.1.3.2
   H(+) + N-carbamoyl-L-aspartate(2-) + phosphate ⇌ carbamoyl phosphate(2-) + L-aspartate(1-)  (intracellular)
   Genes: HMU05660 or MetaCyc_GJBK_592_MONOMER
   KEGG R01397

4. IMP:L-aspartate ligase (GDP-forming), EC 6.3.4.4
   H(+) + IMP(2-) + L-aspartate(1-) + GTP ⇌ 2 H(+) + GDP(2-) + N(6)-(1,2-dicarboxylatoethyl)-AMP(4-) + phosphate  (intracellular)
   Genes: HMU02050 or MetaCyc_GJBK_215_MONOMER
   KEGG R01135

5. N6-(1,2-dicarboxyethyl)AMP AMP-lyase (fumarate-forming), EC 4.3.2.2
   AMP + fumarate(2-) ⇌ N(6)-(1,2-dicarboxylatoethyl)-AMP(4-)  (intracellular)
   Genes: HMU12500 or MetaCyc_GJBK_1283_MONOMER
   KEGG R01083

6. L-Asparagine amidohydrolase, EC 3.5.1.1, 3.5.1.38, 3.5.5.4
   NH4(+) + L-aspartate(1-) ⇌ L-asparagine zwitterion + H2O  (intracellular)
   Genes: HMU14420 or MetaCyc_GJBK_1474_MONOMER
   KEGG R00485

7. L-aspartate:ammonia ligase (AMP-forming), EC 6.3.1.1, 6.3.5.4
   H(+) + diphosphate(3-) + AMP + L-asparagine zwitterion ⇌ NH4(+) + ATP + L-aspartate(1-)  (intracellular)
   Genes: HMU14420
   KEGG R00483

8. L-Aspartate:2-oxoglutarate aminotransferase, EC 2.6.1.1
   oxaloacetate + L-glutamate ⇌ 2-oxoglutarate + L-aspartate(1-)  (intracellular)
   Genes: HMU07490 or MetaCyc_GJBK_775_MONOMER
   KEGG R00355

9. L-Glutamate:NADP+ oxidoreductase (deaminating), EC 1.4.1.13, 1.4.1.2, 1.4.1.3, 1.4.1.4
   H2O + NADP(+) + L-glutamate ⇌ H(+) + NH4(+) + 2-oxoglutarate + NADPH  (intracellular)
   Genes: HMU03460 or HMU07490 or MetaCyc_GJBK_365_MONOMER
   KEGG R00248

10. L-glutamate:NAD+ oxidoreductase (deaminating), EC 1.4.1.2, 1.4.1.3, 1.4.1.4
   H2O + NAD(+) + L-glutamate ⇌ H(+) + NADH(2-) + NH4(+) + 2-oxoglutarate  (intracellular)
   Genes: HMU03460 or HMU07490
   KEGG R00243

11. L-glutamate:NAD+ oxidoreductase (transaminating), EC 1.4.1.14
   H(+) + NADH(2-) + 2-oxoglutarate + L-glutamine zwitterion ⇌ NAD(+) + 2 L-glutamate  (intracellular)
   Genes: HMU03460 or HMU07490
   KEGG R00093

12. L-Glutamate:ammonia ligase (ADP-forming), EC 6.3.1.2
   H(+) + L-glutamine zwitterion + ADP + phosphate ⇌ NH4(+) + ATP + L-glutamate  (intracellular)
   Genes: HMU14230 or MetaCyc_GJBK_1456_MONOMER
   KEGG R00253

13. (S)-1-pyrroline-5-carboxylate:NAD+ oxidoreductase, EC 1.5.1.-, 1.5.1.12
   2 H2O + (S)-1-pyrroline-5-carboxylate + NAD(+) ⇌ H(+) + NADH(2-) + L-glutamate  (intracellular)
   Genes: HMU02150 or MetaCyc_GJBK_225_MONOMER
   KEGG R00707

14. (S)-1-pyrroline-5-carboxylate:NADP+ oxidoreductase, EC 1.5.1.12
   2 H2O + (S)-1-pyrroline-5-carboxylate + NADP(+) ⇌ H(+) + NADPH + L-glutamate  (intracellular)
   Genes: HMU02150
   KEGG R00708

15. L-glutamine:D-fructose-6-phosphate isomerase (deaminating), EC 2.6.1.16
   L-glutamine zwitterion + beta-D-fructofuranose 6-phosphate(2-) ⇌ 2-ammonio-2-deoxy-D-glucopyranose 6-phosphate(1-) + L-glutamate  (intracellular)
   Genes: HMU14410 or MetaCyc_GJBK_1473_MONOMER
   KEGG R00768

16. L-Glutamine amidohydrolase, EC 1.4.1.13, 1.4.7.1, 3.5.1.2, 3.5.1.38, 4.3.3.6, 6.3.5.4, 6.3.5.5
   H2O + L-glutamine zwitterion ⇌ NH4(+) + L-glutamate  (intracellular)
   Genes: HMU14230 or MetaCyc_GJBK_837_MONOMER or MetaCyc_GJBK_1195_MONOMER
   KEGG R00256

17. L-aspartate:L-glutamine amido-ligase (AMP-forming), EC 6.3.5.4
   H2O + ATP + L-glutamine zwitterion + L-aspartate(1-) ⇌ H(+) + diphosphate(3-) + AMP + L-asparagine zwitterion + L-glutamate  (intracellular)
   Genes: HMU14420
   KEGG R00578

18. L-Glutamate:NADP+ oxidoreductase (transaminating), EC 1.4.1.13
   H(+) + 2-oxoglutarate + L-glutamine zwitterion + NADPH ⇌ NADP(+) + 2 L-glutamate  (intracellular)
   Genes: HMU03460 or HMU07490
   KEGG R00114

19. L-Alanine:2-oxoglutarate aminotransferase, EC 2.6.1.2
   pyruvate + L-glutamate ⇌ 2-oxoglutarate + L-alanine zwitterion  (intracellular)
   Genes: HMU01260 or HMU04860 or HMU07490
   KEGG R00258

20. L-Alanine:NAD+ oxidoreductase (deaminating), EC 1.4.1.1
   H2O + L-alanine zwitterion + NAD(+) ⇌ H(+) + NADH(2-) + NH4(+) + pyruvate  (intracellular)
   Genes: HMU01260 or HMU04860 or MetaCyc_GJBK_507_MONOMER or MetaCyc_GJBK_136_MONOMER
   KEGG R00396

21. L-Aspartate ammonia-lyase, EC 3.5.1.38, 4.3.1.1
   NH4(+) + fumarate(2-) ⇌ L-aspartate(1-)  (intracellular)
   Genes: HMU03670 or MetaCyc_GJBK_386_MONOMER
   KEGG R00490

22. L-Citrulline:L-aspartate ligase (AMP-forming), EC 6.3.4.5
   H(+) + diphosphate(3-) + AMP + (N(omega)-L-arginino)succinate(1-) ⇌ L-citrulline zwitterion + ATP + L-aspartate(1-)  (intracellular)
   Genes: HMU13820 or MetaCyc_GJBK_1415_MONOMER
   KEGG R01954

23. L-alanine:oxaloacetate aminotransferase, EC 2.6.1.12
   pyruvate + L-aspartate(1-) ⇌ L-alanine zwitterion + oxaloacetate  (intracellular)
   Genes: HMU01260 or HMU04860
   KEGG R00400

24. L-Alanine:glyoxylate aminotransferase, EC 2.6.1.44
   pyruvate + glycine ⇌ L-alanine zwitterion + glyoxylate  (intracellular)
   Genes: HMU01260 or HMU04860
   KEGG R00369

25. 2-(Nomega-L-arginino)succinate arginine-lyase (fumarate-forming), EC 4.3.2.1
   L-argininium(1+) + fumarate(2-) ⇌ (N(omega)-L-arginino)succinate(1-)  (intracellular)
   Genes: HMU08410 or MetaCyc_GJBK_867_MONOMER
   KEGG R01086